NP_bin_48_pep (JianfengLiu1/Biohydrogen_GEMs_iMeta): Nucleotide Metabolism
Organism: an organism or community that the file does not name
38 reactions and 7 genes.
The model file names no subsystems; reactions are grouped by the subsystem or pathway that their identifiers have in BiGG, VMH, KEGG or MetaCyc, so a group may be only a fragment of its pathway.

1. Adenylate kinase (Inorganic triphosphate), EC 2.7.4.3
   AMP + Inorganic triphosphate <-> ADP + Diphosphate  (cytosol)
   Genes: NP_bin_48_GM001043

2. Adenylate kinase (Inorganic triphosphate)
   AMP + Inorganic triphosphate <-> ADP + Diphosphate  (cytosol)
   Genes: NP_bin_48_GM001043

3. DTTP cytidine 5'-phosphotransferase
   Cytidine + DTTP <-> CMP + DTDP + H+  (cytosol)
   Genes: NP_bin_48_GM000577

4. NAD kinase dTTP
   DTTP + NAD+ <-> DTDP + NADP+ + H+  (cytosol)
   Genes: NP_bin_48_GM001098

5. Cytidine kinase (ATP)
   ATP + Cytidine -> ADP + CMP + H+  (cytosol)
   Genes: NP_bin_48_GM000577

6. Cytidine kinase (GTP)
   Cytidine + GTP -> CMP + GDP + H+  (cytosol)
   Genes: NP_bin_48_GM000577

7. Cytidylate kinase (dCMP,dGTP)
   Cytidine + DGTP <-> CMP + DGDP + H+  (cytosol)
   Genes: NP_bin_48_GM000577

8. DATP cytidine 5'-phosphotransferase
   Cytidine + DATP -> CMP + DADP + H+  (cytosol)
   Genes: NP_bin_48_GM000577

9. DATP uridine 5'-phosphotransferase
   DATP + Uridine -> DADP + UMP + H+  (cytosol)
   Genes: NP_bin_48_GM000577

10. DCTP cytidine 5'-phosphotransferase
   Cytidine + DCTP -> CMP + DCDP + H+  (cytosol)
   Genes: NP_bin_48_GM000577

11. DGTP uridine 5'-phosphotransferase
   DGTP + Uridine -> DGDP + UMP + H+  (cytosol)
   Genes: NP_bin_48_GM000577

12. Deoxyribokinase
   ATP + Deoxyribose -> 2-Deoxy-D-ribose 5-phosphate + ADP + H+  (cytosol)
   Genes: NP_bin_48_GM000367

13. DTTP uridine 5'-phosphotransferase
   DTTP + Uridine -> DTDP + UMP + H+  (cytosol)
   Genes: NP_bin_48_GM000577

14. DUTP cytidine 5'-phosphotransferase
   Cytidine + DUTP -> CMP + DUDP + H+  (cytosol)
   Genes: NP_bin_48_GM000577

15. Deoxyuridine phosphorylase
   Deoxyuridine + Phosphate <-> 2-Deoxy-D-ribose 1-phosphate + Uracil  (cytosol)
   Genes: NP_bin_48_GM001223

16. Purine-nucleoside phosphorylase (Deoxyadenosine)
   Deoxyadenosine + Phosphate <-> 2-Deoxy-D-ribose 1-phosphate + Adenine  (cytosol)
   Genes: NP_bin_48_GM001223

17. Purine-nucleoside phosphorylase (Deoxyguanosine)
   Deoxyguanosine + Phosphate <-> 2-Deoxy-D-ribose 1-phosphate + Guanine  (cytosol)
   Genes: NP_bin_48_GM001223

18. Purine-nucleoside phosphorylase (Deoxyinosine)
   Deoxyinosine + Phosphate <-> 2-Deoxy-D-ribose 1-phosphate + Hypoxanthine  (cytosol)
   Genes: NP_bin_48_GM001223

19. Purine-nucleoside phosphorylase (Inosine)
   Inosine + Phosphate <-> Hypoxanthine + Alpha-D-Ribose 1-phosphate  (cytosol)
   Genes: NP_bin_48_GM001223

20. Purine-nucleoside phosphorylase (Adenosine)
   Adenosine + Phosphate <-> Adenine + Alpha-D-Ribose 1-phosphate  (cytosol)
   Genes: NP_bin_48_GM001223

21. Purine-nucleoside phosphorylase (Xanthosine)
   Phosphate + Xanthosine <-> Alpha-D-Ribose 1-phosphate + Xanthine  (cytosol)
   Genes: NP_bin_48_GM001223

22. DUTP uridine 5'-phosphotransferase
   DUTP + Uridine -> DUDP + UMP + H+  (cytosol)
   Genes: NP_bin_48_GM000577

23. Nucleoside triphosphate pyrophosphorylase (ditp)
   DITP(4-) + H2O -> DIMP C10H12N4O7P + Diphosphate + H+  (cytosol)
   Genes: NP_bin_48_GM000043

24. Nucleoside triphosphate pyrophosphorylase (xtp)
   H2O + XTP -> Diphosphate + Xanthosine 5'-phosphate + H+  (cytosol)
   Genes: NP_bin_48_GM000043

25. Nucleoside triphosphate pyrophosphorylase (dgtp)
   DGTP + H2O -> DGMP + Diphosphate + H+  (cytosol)
   Genes: NP_bin_48_GM000043

26. Nucleoside triphosphate pyrophosphorylase (gtp)
   GTP + H2O -> GMP + Diphosphate + H+  (cytosol)
   Genes: NP_bin_48_GM000043

27. Nucleoside triphosphate pyrophosphorylase (utp)
   H2O + UTP -> Diphosphate + UMP + H+  (cytosol)
   Genes: NP_bin_48_GM000043

28. Nucleoside triphosphate pyrophosphorylase (itp)
   H2O + ITP -> IMP + Diphosphate + H+  (cytosol)
   Genes: NP_bin_48_GM000043

29. Purine-nucleoside phosphorylase (Guanosine)
   Guanosine + Phosphate -> Guanine + Alpha-D-Ribose 1-phosphate  (cytosol)
   Genes: NP_bin_48_GM001223

30. UTP cytidine 5'-phosphotransferase
   Cytidine + UTP -> CMP + UDP + H+  (cytosol)
   Genes: NP_bin_48_GM000577

31. DCTP uridine 5'-phosphotransferase
   DCTP + Uridine -> DCDP + UMP + H+  (cytosol)
   Genes: NP_bin_48_GM000577

32. UTP uridine 5'-phosphotransferase
   Uridine + UTP -> UDP + UMP + H+  (cytosol)
   Genes: NP_bin_48_GM000577

33. Uridine kinase (ATP:Uridine)
   ATP + Uridine -> ADP + UMP + H+  (cytosol)
   Genes: NP_bin_48_GM000577

34. Uridine kinase (GTP:Uridine)
   GTP + Uridine -> GDP + UMP + H+  (cytosol)
   Genes: NP_bin_48_GM000577

35. Uridine kinase (ITP:Uridine)
   ITP + Uridine -> IDP + UMP + H+  (cytosol)
   Genes: NP_bin_48_GM000577

36. ITP cytidine 5'-phosphotransferase
   Cytidine + ITP -> CMP + IDP + H+  (cytosol)
   Genes: NP_bin_48_GM000590

37. CTP synthase  NH3, EC 6.3.4.2
   ATP + Ammonium + UTP -> ADP + CTP + 2 H+ + Phosphate  (cytosol)

38. Dihydoorotic acid dehydrogenase NAD
   (S)-Dihydroorotate + NAD+ -> H+ + NADH + Orotate  (cytosol)

Genes: NP_bin_48_GM001043, NP_bin_48_GM000577, NP_bin_48_GM000367, NP_bin_48_GM001223, NP_bin_48_GM001098, NP_bin_48_GM000043, NP_bin_48_GM000590